Pathway: Benzoate degradation - Phaeobacter inhibens 2.10
KEGG pathway pgl00362
Organism: Phaeobacter inhibens 2.10 (Prokaryotes > Bacteria > Alphaproteobacteria > Phaeobacter)
The steps and any description are KEGG's general ones. This genome's genes are matched to them by orthology.
Class: Metabolism > Xenobiotics biodegradation and metabolism

Reactions
2-Oxo-2,3-dihydrofuran-5-acetate => 3-Oxoadipate. 2-Oxo-2,3-dihydrofuran-5-acetate + H2O <=> 3-Oxoadipate (R02991, EC 3.1.1.24). Catalysed by 3-oxoadipate enol-lactonase: PGA2_c04120.
Cyclohexane-1-carboxylate => trans-4-Hydroxycyclohexanecarboxylate. Cyclohexane-1-carboxylate + 2 Reduced ferredoxin + Oxygen + 2 H+ <=> trans-4-Hydroxycyclohexanecarboxylate + 2 Oxidized ferredoxin + H2O (R13327, EC 1.14.15.40). Catalysed by 3-phenylpropionate/trans-cinnamate dioxygenase ferredoxin reductase component: thcD (PGA2_c27200); ferredoxin, 2Fe-2S: PGA2_c21620.
2-Hydroxymuconate <=> gamma-Oxalocrotonate (R03966, EC 5.3.2.6). Catalysed by 4-oxalocrotonate tautomerase: PGA2_c26510.
3-Oxoadipyl-CoA => Succinyl-CoA + Acetyl-CoA. Succinyl-CoA + Acetyl-CoA <=> CoA + 3-Oxoadipyl-CoA (R00829, EC 2.3.1.16, 2.3.1.174). Catalysed by acetyl-CoA acyltransferase: fadA1 (PGA2_c03670); 3-oxoadipyl-CoA thiolase: paaJ (PGA2_c03640).
3-Oxoadipate => Succinyl-CoA. 3-Oxoadipate + Acetyl-CoA <=> Acetoacetate + Succinyl-CoA (R13360, EC 2.3.1.318). Catalysed by 3-oxoadipate:acetyl-CoA acetyltransferase: PGA2_c02130.
3,4-Dihydroxybenzoate => 3-Carboxy-cis,cis-muconate. 3,4-Dihydroxybenzoate + Oxygen <=> 3-Carboxy-cis,cis-muconate (R01631, EC 1.13.11.3). Catalysed by protocatechuate 3,4-dioxygenase, alpha subunit: pcaG (PGA2_c02140); protocatechuate 3,4-dioxygenase, beta subunit: pcaH (PGA2_c02150).
3-Carboxy-cis,cis-muconate => 2-Carboxy-2,5-dihydro-5-oxofuran-2-acetate. 2-Carboxy-2,5-dihydro-5-oxofuran-2-acetate <=> 3-Carboxy-cis,cis-muconate (R03307, EC 5.5.1.2). Catalysed by 3-carboxy-cis,cis-muconate cycloisomerase: PGA2_c04110.
2-Carboxy-2,5-dihydro-5-oxofuran-2-acetate <=> 2-Oxo-2,3-dihydrofuran-5-acetate. 2-Carboxy-2,5-dihydro-5-oxofuran-2-acetate <=> 2-Oxo-2,3-dihydrofuran-5-acetate + CO2 (R03470, EC 4.1.1.44). Catalysed by 4-carboxymuconolactone decarboxylase: pcaC (PGA2_c02160), PGA2_c09940, PGA2_c10340, PGA2_c19990.
4-Hydroxybenzoate <=> 3,4-Dihydroxybenzoate. 4-Hydroxybenzoate + Oxygen + NADPH + H+ <=> 3,4-Dihydroxybenzoate + NADP+ + H2O (R01298, EC 1.14.13.2). Catalysed by p-hydroxybenzoate 3-monooxygenase: pobA (PGA2_c02400).
4-Hydroxybenzoyl-CoA => 4-Hydroxybenzoate. 4-Hydroxybenzoyl-CoA + H2O <=> 4-Hydroxybenzoate + CoA (R01301, EC 3.1.2.23). Catalysed by 4-hydroxybenzoyl-CoA thioesterase: PGA2_c32100.
Pimeloyl-CoA => 6-Carboxyhex-2-enoyl-CoA. Pimeloyl-CoA + NAD+ <=> 6-Carboxyhex-2-enoyl-CoA + NADH + H+ (R05311, EC 1.3.1.62). Catalysed by pimeloyl-CoA dehydrogenase large subunit: PGA2_c03680; pimeloyl-CoA dehydrogenase small subunit: PGA2_c03690.
3-Hydroxypimeloyl-CoA => 3-Oxopimeloyl-CoA. 3-Hydroxypimeloyl-CoA + NAD+ <=> 3-Oxopimeloyl-CoA + NADH + H+ (R05305, EC 1.1.1.35). Catalysed by 3-hydroxyacyl-CoA dehydrogenase / enoyl-CoA hydratase / 3-hydroxybutyryl-CoA epimerase: fadJ (PGA2_c12020); 3-hydroxyacyl-CoA dehydrogenase: PGA2_c03660.
3-Oxopimeloyl-CoA => Glutaryl-CoA. 3-Oxopimeloyl-CoA + CoA <=> Glutaryl-CoA + Acetyl-CoA (R05586, EC 2.3.1.16). Catalysed by acetyl-CoA acyltransferase: fadA1.
Glutaryl-CoA => Crotonoyl-CoA. Glutaryl-CoA + Electron-transferring flavoprotein <=> Crotonoyl-CoA + Reduced electron-transferring flavoprotein + CO2 (R02488, EC 1.3.8.6). Catalysed by glutaryl-CoA dehydrogenase: PGA2_c15580.
Crotonoyl-CoA => (S)-3-Hydroxybutanoyl-CoA. (S)-3-Hydroxybutanoyl-CoA <=> Crotonoyl-CoA + H2O (R03026, EC 4.2.1.17). Catalysed by 3-hydroxyacyl-CoA dehydrogenase / enoyl-CoA hydratase / 3-hydroxybutyryl-CoA epimerase: fadJ.
(S)-3-Hydroxybutanoyl-CoA => Acetoacetyl-CoA. (S)-3-Hydroxybutanoyl-CoA + NADP+ <=> Acetoacetyl-CoA + NADPH + H+ (R01976, EC 1.1.1.157). Catalysed by 3-hydroxybutyryl-CoA dehydrogenase: PGA2_c29670.
Acetoacetyl-CoA => Acetyl-CoA. 2 Acetyl-CoA <=> CoA + Acetoacetyl-CoA (R00238, EC 2.3.1.16, 2.3.1.9). Catalysed by acetyl-CoA C-acetyltransferase: fadA1, phaA (PGA2_c02990), fadA2 (PGA2_c12030), PGA2_c31450, phbA (PGA2_c32560).

Compounds on the reference map, across all species
Pyruvate; Acetyl-CoA; Oxaloacetate; Acetaldehyde; Catechol; Succinyl-CoA; Phenol; 4-Hydroxybenzoate; Benzoate; 2,3-Dihydroxybenzoate; 3,4-Dihydroxybenzoate; Acetoacetyl-CoA; Benzoyl-CoA; Glutaryl-CoA; Hydroquinone; 3-Hydroxybenzoate; 2-Hydroxy-2,4-pentadienoate; 2,5-Dihydroxybenzoate; 2-Hydroxymuconate semialdehyde; 3-Oxoadipate; Crotonoyl-CoA; Pimeloyl-CoA; (S)-3-Hydroxybutanoyl-CoA; 3-Carboxy-cis,cis-muconate; 2-Carboxy-2,5-dihydro-5-oxofuran-2-acetate; Benzene; Resorcinol; 2-Maleylacetate; 3-Oxoadipyl-CoA; Glutaconyl-1-CoA; cis,cis-Muconate; 2-Hydroxymuconate; 4-Methoxybenzoate; Benzene-1,2,4-triol; 4-Hydroxybenzoyl-CoA; gamma-Oxalocrotonate; 2-Oxo-2,3-dihydrofuran-5-acetate; 4-Hydroxy-2-oxopentanoate; 2-Pyrone-4,6-dicarboxylate; 3-Hydroxy-cis,cis-muconate; 4-Oxocyclohexanecarboxylate; cis-1,2-Dihydrobenzene-1,2-diol; 4-Carboxy-4-hydroxy-2-oxoadipate; (1E,3E)-4-Hydroxybuta-1,3-diene-1,2,4-tricarboxylate; trans-4-Hydroxycyclohexanecarboxylate; (1E)-4-Oxobut-1-ene-1,2,4-tricarboxylate; 3-Carboxy-2-hydroxymuconate semialdehyde; 4-Carboxy-2-hydroxymuconate semialdehyde; 3-Carboxy-2,5-dihydro-5-oxofuran-2-acetate; 2-Hydroxy-2-hydropyrone-4,6-dicarboxylate; Parapyruvate; 4-Methylene-2-oxoglutarate; (1R,6S)-1,6-Dihydroxycyclohexa-2,4-diene-1-carboxylate; Cyclohexa-1,5-diene-1-carbonyl-CoA; 2-Aminobenzenesulfonate; 3-Sulfocatechol; 3-Hydroxypimeloyl-CoA; 3-Oxopimeloyl-CoA; 6-Carboxyhex-2-enoyl-CoA; 6-Hydroxycyclohex-1-ene-1-carbonyl-CoA; Cyclohexa-2,5-diene-1-carbonyl-CoA; Cyclohexa-1,4-diene-1-carbonyl-CoA; Cyclohex-1-ene-1-carbonyl-CoA; 2-Hydroxycyclohexane-1-carbonyl-CoA; 2-Oxocyclohexane-1-carbonyl-CoA; 6-Oxocyclohex-1-ene-1-carbonyl-CoA; Cyclohexane-1-carboxylate; Cyclohexane-1-carbonyl-CoA; 5-Carboxy-2-pentenoyl-CoA; (S)-5-Oxo-2,5-dihydrofuran-2-acetate; 3,4-Didehydroadipyl-CoA; 3,4-Didehydroadipyl-CoA semialdehyde; 2,3-Epoxy-2,3-dihydrobenzoyl-CoA; 2,6-Dihydroxybenzoate; cis-4-Hydroxycyclohexane-1-carboxylate; 4-Oxocyclohex-2-ene-1-carboxylate; 4-Oxocyclohex-2,5-dienecarboxylate

Related pathways
Glycolysis / Gluconeogenesis; Citrate cycle (TCA cycle); Tyrosine metabolism; Phenylalanine metabolism; Aminobenzoate degradation; Folate biosynthesis
